Organism: Mus musculus
Category: Metabolite Pathway / Metabolic

Summary
A triglyceride (TG, triacylglycerol, TAG, or triacylglyceride) is an ester derived from glycerol and three fatty acids. Triglycerides are the main constituents of body fat in humans and other animals, as well as vegetable fat. They are also present in the blood to enable the bidirectional transference of adipose fat and blood glucose from the liver, and are a major component of human skin oils (Wikipedia). De novo biosynthesis of triglycerides is also known as the phosphatidic acid pathway, and it is mainly associated with the liver and adipose tissue. All membrane-localized enzymes are coloured dark green in the image. First, dihydroxyacetone phosphate (or glycerone phosphate) from glycolysis is used by the cytosolic enzyme glycerol-3-phosphate dehydrogenase [NAD(+)] to synthesize sn-glycerol 3-phosphate. Second, the mitochondrial outer membrane enzyme glycerol-3-phosphate acyltransferase esterifies an acyl-group to the sn-1 position of sn-glycerol 3-phosphate to form 1-acyl-sn-glycerol 3-phosphate (lysophosphatidic acid or LPA). The next three steps are localized to the endoplasmic reticulum membrane. The enzyme 1-acyl-sn-glycerol-3-phosphate acyltransferase converts LPA into phosphatidic acid (1,2-diacyl-sn-glycerol 3-phosphate) by esterifying an acyl-group to the sn-2 position of the glycerol backbone. Next, magnesium-dependent phosphatidate phosphatase catalyzes the conversion of phosphatidic acid into diacylglycerol. Last, the enzyme diacylglycerol O-acyltransferase synthesizes triacylglycerol from diacylglycerol and a fatty acyl-CoA.

Proteins
Diacylglycerol O-acyltransferase 1 (Dgat1, Q9Z2A7); Glycerol-3-phosphate acyltransferase 1, mitochondrial (Gpam, Q61586); Phosphatidate phosphatase LPIN1 (Lpin1, Q91ZP3); 1-acyl-sn-glycerol-3-phosphate acyltransferase beta (Agpat2, Q8K3K7); Glycerol-3-phosphate dehydrogenase [NAD(+)], cytoplasmic (Gpd1, P13707)

Metabolites
Coenzyme A; DG(18:3(9Z,12Z,15Z)/20:3(8Z,11Z,14Z)/0:0); Dihomo-gamma-Linolenoyl-CoA; Dihydroxyacetone phosphate; Glycerol 3-phosphate; Hydrogen Ion; LPA(18:3(9Z,12Z,15Z)/0:0); NAD; NADH; PA(18:3(9Z,12Z,15Z)/20:3(8Z,11Z,14Z)); Phosphate; TG(18:3(9Z,12Z,15Z)/20:3(8Z,11Z,14Z)/20:3(8Z,11Z,14Z)); Water; alpha-Linolenoyl-CoA

Steps
1. NADH + Dihydroxyacetone phosphate + Hydrogen Ion => NAD + Glycerol 3-phosphate; catalysed by Glycerol-3-phosphate dehydrogenase [NAD(+)], cytoplasmic (Gpd1)
2. alpha-Linolenoyl-CoA + Glycerol 3-phosphate => Coenzyme A + LPA(18:3(9Z,12Z,15Z)/0:0); catalysed by Glycerol-3-phosphate acyltransferase 1, mitochondrial (Gpam)
3. Transport: LPA(18:3(9Z,12Z,15Z)/0:0) [Mitochondrial Outer Membrane] => LPA(18:3(9Z,12Z,15Z)/0:0) [Endoplasmic Reticulum Membrane]
4. Dihomo-gamma-Linolenoyl-CoA + LPA(18:3(9Z,12Z,15Z)/0:0) => Coenzyme A + PA(18:3(9Z,12Z,15Z)/20:3(8Z,11Z,14Z)); catalysed by 1-acyl-sn-glycerol-3-phosphate acyltransferase beta (Agpat2)
5. Water + PA(18:3(9Z,12Z,15Z)/20:3(8Z,11Z,14Z)) => DG(18:3(9Z,12Z,15Z)/20:3(8Z,11Z,14Z)/0:0) + Phosphate; catalysed by Phosphatidate phosphatase LPIN1 (Lpin1)
6. DG(18:3(9Z,12Z,15Z)/20:3(8Z,11Z,14Z)/0:0) + Dihomo-gamma-Linolenoyl-CoA => Coenzyme A + TG(18:3(9Z,12Z,15Z)/20:3(8Z,11Z,14Z)/20:3(8Z,11Z,14Z)); catalysed by Diacylglycerol O-acyltransferase 1 (Dgat1)

Linked pathways
Glycolysis via Dihydroxyacetone phosphate

References
PMID 8944226, PMID 3027100, PMID 3755721, PMID 3015943, PMID 11792863, PMID 11138012, PMID 16141072

Pathway: De Novo Triacylglycerol Biosynthesis TG(18:3(9Z,12Z,15Z)/20:3(8Z,11Z,14Z)/20:3(8Z,11Z,14Z)) (SMP0067172, PW068182)